One subsystem of bin55.fa_assembly.RAST.mdl (vicru93/Community-scale-metabolic-modelling-in-AD), a genome-scale metabolic model of an organism or community that the file does not name: 35 reactions and 23 genes.
The model file names no subsystems; reactions are grouped by the subsystem or pathway that their identifiers have in BiGG, VMH, KEGG or MetaCyc, so a group may be only a fragment of its pathway.

- (R)-3-Hydroxyoctanoyl-[acyl-carrier protein] <-> H2O + (2E)-Octenoyl-[acp] in the cytosol. (3R)-3-Hydroxybutanoyl-[acyl-carrier-protein] hydro-lyase (EC 4.2.1.59, 2.3.1.85, 4.2.1.58, 2.3.1.86, 4.2.1.61), encoded by bin55.fa_assembly.RAST.CDS.341 and bin55.fa_assembly.RAST.CDS.341_mRNA.
- NADH + H+ + (2E)-Octenoyl-[acp] -> NAD + Octanoyl-ACP in the cytosol. Octanoyl-[acyl-carrier protein]:malonyl-CoA C-acyltransferase(decarboxylating, oxoacyl- and enoyl-reducing) (EC 1.3.1.9, 2.3.1.86), encoded by bin55.fa_assembly.RAST.CDS.343.
- Octanoyl-ACP + Malonyl-acyl-carrierprotein- -> CO2 + 3-oxodecanoyl-acp + ACP in the cytosol. Octanoyl-[acyl-carrier protein]:malonyl-[acyl-carrier-protein] C-acyltransferase (decarboxylating) (EC 2.3.1.179, 2.3.1.180, 2.3.1.85, 2.3.1.86, 2.3.1.41), encoded by (bin55.fa_assembly.RAST.CDS.342_mRNA and bin55.fa_assembly.RAST.CDS.342) or (bin55.fa_assembly.RAST.CDS.347 and bin55.fa_assembly.RAST.CDS.347_mRNA).
- NADP + (R)-3-Hydroxydecanoyl-[acyl-carrier protein] <-> NADPH + H+ + 3-oxodecanoyl-acp in the cytosol. (3R)-3-Hydroxydecanoyl-[acyl-carrier-protein]:NADP+ oxidoreductase (EC 2.3.1.85, 1.1.1.100, 2.3.1.86), encoded by bin55.fa_assembly.RAST.CDS.2063 and bin55.fa_assembly.RAST.CDS.345.
- CoA + H+ + hexadecanoyl-acp <-> Palmitoyl-CoA + ACP in the cytosol. [Acyl-carrier-protein] acetyltransferase, encoded by bin55.fa_assembly.RAST.CDS.344_mRNA and bin55.fa_assembly.RAST.CDS.344.
- H+ + Malonyl-CoA + ACP <-> CoA + Malonyl-acyl-carrierprotein- in the cytosol. Malonyl-CoA:[acyl-carrier-protein] S-malonyltransferase (EC 2.3.1.85, 2.3.1.39, 2.3.1.86), encoded by bin55.fa_assembly.RAST.CDS.344_mRNA and bin55.fa_assembly.RAST.CDS.346_mRNA and bin55.fa_assembly.RAST.CDS.346 and bin55.fa_assembly.RAST.CDS.344.
- Butyryl-ACP + Malonyl-acyl-carrierprotein- -> CO2 + 3-Oxohexanoyl-[acp] + ACP in the cytosol. butyryl-[acyl-carrier protein]:malonyl-[acyl-carrier-protein] C-acyltransferase (decarboxylating) (EC 2.3.1.179, 2.3.1.180, 2.3.1.85, 2.3.1.86, 2.3.1.41), encoded by (bin55.fa_assembly.RAST.CDS.342_mRNA and bin55.fa_assembly.RAST.CDS.342) or (bin55.fa_assembly.RAST.CDS.347 and bin55.fa_assembly.RAST.CDS.347_mRNA).
- NADP + D-3-Hydroxyhexanoyl-[acp] <-> NADPH + 3-Oxohexanoyl-[acp] in the cytosol. (3R)-3-Hydroxyhexanoyl-[acyl-carrier-protein]:NADP+ oxidoreductase (EC 2.3.1.85, 1.1.1.100, 2.3.1.86), encoded by bin55.fa_assembly.RAST.CDS.2063 and bin55.fa_assembly.RAST.CDS.345.
- Acetyl-CoA + ACP <-> CoA + Acetyl-ACP in the cytosol. acetyl-CoA:[acyl-carrier-protein] S-acetyltransferase (EC 2.3.1.179, 2.3.1.180, 2.3.1.85, 2.3.1.86, 2.3.1.38), encoded by bin55.fa_assembly.RAST.CDS.346_mRNA and bin55.fa_assembly.RAST.CDS.346.
- Malonyl-acyl-carrierprotein- + Acetyl-ACP -> CO2 + Acetoacetyl-ACP + ACP in the cytosol. Acyl-[acyl-carrier-protein]:malonyl-[acyl-carrier-protein] C-acyltransferase (decarboxylating) (EC 2.3.1.179, 2.3.1.180, 2.3.1.85, 2.3.1.86, 2.3.1.41), encoded by (bin55.fa_assembly.RAST.CDS.342_mRNA and bin55.fa_assembly.RAST.CDS.342) or (bin55.fa_assembly.RAST.CDS.347 and bin55.fa_assembly.RAST.CDS.347_mRNA).
- NADP + (R)-3-Hydroxybutanoyl-[acyl-carrier protein] <-> NADPH + Acetoacetyl-ACP in the cytosol. (3R)-3-Hydroxybutanoyl-[acyl-carrier protein]:NADP+ oxidoreductase (EC 2.3.1.85, 1.1.1.100, 2.3.1.86), encoded by bin55.fa_assembly.RAST.CDS.2063 and bin55.fa_assembly.RAST.CDS.345.
- H+ + Hexanoyl-ACP + Malonyl-acyl-carrierprotein- -> CO2 + 3-oxooctanoyl-acp + ACP in the cytosol. hexanoyl-[acyl-carrier protein]:malonyl-[acyl-carrier-protein] C-acyltransferase (decarboxylating) (EC 2.3.1.179, 2.3.1.180, 2.3.1.85, 2.3.1.86, 2.3.1.41), encoded by (bin55.fa_assembly.RAST.CDS.342_mRNA and bin55.fa_assembly.RAST.CDS.342) or (bin55.fa_assembly.RAST.CDS.347 and bin55.fa_assembly.RAST.CDS.347_mRNA).
- NADP + (R)-3-Hydroxyoctanoyl-[acyl-carrier protein] <-> NADPH + H+ + 3-oxooctanoyl-acp in the cytosol. (3R)-3-Hydroxyoctanoyl-[acyl-carrier-protein]:NADP+ oxidoreductase (EC 2.3.1.85, 1.1.1.100, 2.3.1.86), encoded by bin55.fa_assembly.RAST.CDS.2063 and bin55.fa_assembly.RAST.CDS.345.
- Acetyl-CoA + Malonyl-acyl-carrierprotein- -> CoA + CO2 + Acetoacetyl-ACP in the cytosol. FabH (EC 2.3.1.180), encoded by bin55.fa_assembly.RAST.CDS.342.
- Decanoyl-ACP + Malonyl-acyl-carrierprotein- -> CO2 + 3-oxododecanoyl-acp + ACP in the cytosol. Decanoyl-[acyl-carrier protein]:malonyl-[acyl-carrier-protein] C-acyltransferase (decarboxylating) (EC 2.3.1.179, 2.3.1.180, 2.3.1.85, 2.3.1.86, 2.3.1.41), encoded by (bin55.fa_assembly.RAST.CDS.342_mRNA and bin55.fa_assembly.RAST.CDS.342) or (bin55.fa_assembly.RAST.CDS.347 and bin55.fa_assembly.RAST.CDS.347_mRNA).
- NADP + D-3-Hydroxydodecanoyl-[acp] <-> NADPH + 3-oxododecanoyl-acp in the cytosol. (3R)-3-Hydroxydodecanoyl-[acyl-carrier-protein]:NADP+ oxidoreductase (EC 2.3.1.85, 1.1.1.100, 2.3.1.86), encoded by bin55.fa_assembly.RAST.CDS.2063 and bin55.fa_assembly.RAST.CDS.345.
- Dodecanoyl-ACP + Malonyl-acyl-carrierprotein- -> CO2 + 3-oxotetradecanoyl-acp + ACP in the cytosol. dodecanoyl-[acyl-carrier-protein]:malonyl-[acyl-carrier-protein] C-acyltransferase (decarboxylating) (EC 2.3.1.179, 2.3.1.180, 2.3.1.85, 2.3.1.86, 2.3.1.41), encoded by (bin55.fa_assembly.RAST.CDS.342_mRNA and bin55.fa_assembly.RAST.CDS.342) or (bin55.fa_assembly.RAST.CDS.347 and bin55.fa_assembly.RAST.CDS.347_mRNA).
- NADP + HMA <-> NADPH + 3-oxotetradecanoyl-acp in the cytosol. (3R)-3-Hydroxytetradecanoyl-[acyl-carrier-protein]:NADP+ oxidoreductase (EC 2.3.1.85, 1.1.1.100, 2.3.1.86), encoded by bin55.fa_assembly.RAST.CDS.2063 and bin55.fa_assembly.RAST.CDS.345.
- Myristoyl-ACP + Malonyl-acyl-carrierprotein- -> CO2 + 3-oxohexadecanoyl-acp + ACP in the cytosol. Tetradecanoyl-[acyl-carrier protein]:malonyl-[acyl-carrier-protein] C-acyltransferase (decarboxylating) (EC 2.3.1.179, 2.3.1.180, 2.3.1.85, 2.3.1.86, 2.3.1.41), encoded by (bin55.fa_assembly.RAST.CDS.342_mRNA and bin55.fa_assembly.RAST.CDS.342) or (bin55.fa_assembly.RAST.CDS.347 and bin55.fa_assembly.RAST.CDS.347_mRNA).
- NADP + R-3-hydroxypalmitoyl-acyl-carrierprotein- <-> NADPH + 3-oxohexadecanoyl-acp in the cytosol. (3R)-3-Hydroxypalmitoyl-[acyl-carrier-protein]:NADP+ oxidoreductase (EC 2.3.1.85, 1.1.1.100, 2.3.1.86), encoded by bin55.fa_assembly.RAST.CDS.2063 and bin55.fa_assembly.RAST.CDS.345.
- ATP + H2CO3 + Holo-[carboxylase] -> ADP + Phosphate + H+ + Carboxybiotin-carboxyl-carrier protein in the cytosol. biotin-carboxyl-carrier-protein:carbon-dioxide ligase (ADP-forming) (EC 6.3.4.14), encoded by bin55.fa_assembly.RAST.CDS.293_mRNA and bin55.fa_assembly.RAST.CDS.294_mRNA and bin55.fa_assembly.RAST.CDS.293 and bin55.fa_assembly.RAST.CDS.294.
- (R)-3-Hydroxybutanoyl-[acyl-carrier protein] <-> H2O + But-2-enoyl-[acyl-carrier protein] in the cytosol. (3R)-3-Hydroxybutanoyl-[acyl-carrier-protein] hydro-lyase (EC 4.2.1.58), encoded by bin55.fa_assembly.RAST.CDS.341 and bin55.fa_assembly.RAST.CDS.341_mRNA.
- NADH + 2 H+ + But-2-enoyl-[acyl-carrier protein] -> NAD + Butyryl-ACP in the cytosol. Butyryl-[acyl-carrier protein]:malonyl-CoA C-acyltransferase(decarboxylating, oxoacyl- and enoyl-reducing) (EC 1.3.1.9, 2.3.1.86), encoded by bin55.fa_assembly.RAST.CDS.343.
- HMA <-> H2O + (2E)-Tetradecenoyl-[acp] in the cytosol. (3R)-3-Hydroxypalmitoyl-[acyl-carrier-protein] hydro-lyase (EC 2.3.1.85, 4.2.1.61, 4.2.1.59, 2.3.1.86), encoded by bin55.fa_assembly.RAST.CDS.341 and bin55.fa_assembly.RAST.CDS.341_mRNA.
- NADH + 2 H+ + (2E)-Tetradecenoyl-[acp] -> NAD + Myristoyl-ACP in the cytosol. Tetradecanoyl-[acyl-carrier protein]:malonyl-CoA C-acyltransferase(decarboxylating, oxoacyl- and enoyl-reducing) (EC 1.3.1.9, 2.3.1.86), encoded by bin55.fa_assembly.RAST.CDS.343.
- D-3-Hydroxyhexanoyl-[acp] <-> H2O + (2E)-Hexenoyl-[acp] in the cytosol. (3R)-3-Hydroxybutanoyl-[acyl-carrier-protein] hydro-lyase (EC 2.3.1.85, 4.2.1.58, 4.2.1.59, 2.3.1.86), encoded by bin55.fa_assembly.RAST.CDS.341 and bin55.fa_assembly.RAST.CDS.341_mRNA.
- NADH + H+ + (2E)-Hexenoyl-[acp] -> NAD + Hexanoyl-ACP in the cytosol. Hexanoyl-[acyl-carrier protein]:malonyl-CoA C-acyltransferase(decarboxylating, oxoacyl- and enoyl-reducing) (EC 1.3.1.9, 2.3.1.86), encoded by bin55.fa_assembly.RAST.CDS.343.
- ATP + CoA + Palmitate -> PPi + AMP + H+ + Palmitoyl-CoA in the cytosol. Palmitate:CoA ligase (AMP-forming) (EC 6.2.1.3), encoded by bin55.fa_assembly.RAST.CDS.652 and bin55.fa_assembly.RAST.CDS.652_mRNA.
- D-3-Hydroxydodecanoyl-[acp] <-> H2O + (2E)-Dodecenoyl-[acp] in the cytosol. (3R)-3-Hydroxybutanoyl-[acyl-carrier-protein] hydro-lyase (EC 4.2.1.60, 4.2.1.59, 2.3.1.85, 4.2.1.58, 2.3.1.86, 4.2.1.61), encoded by bin55.fa_assembly.RAST.CDS.341 and bin55.fa_assembly.RAST.CDS.341_mRNA.
- NADH + 2 H+ + (2E)-Dodecenoyl-[acp] -> NAD + Dodecanoyl-ACP in the cytosol. Dodecanoyl-[acyl-carrier protein]:malonyl-CoA C-acyltransferase(decarboxylating, oxoacyl- and enoyl-reducing) (EC 1.3.1.9, 2.3.1.86), encoded by bin55.fa_assembly.RAST.CDS.343.
- ATP + Acetyl-CoA + H2CO3 -> ADP + Phosphate + H+ + Malonyl-CoA in the cytosol. Acetyl-CoA:carbon-dioxide ligase (ADP-forming) (EC 6.4.1.2), encoded by (bin55.fa_assembly.RAST.CDS.296 and bin55.fa_assembly.RAST.CDS.296_mRNA) or (bin55.fa_assembly.RAST.CDS.295_mRNA and bin55.fa_assembly.RAST.CDS.295).
- R-3-hydroxypalmitoyl-acyl-carrierprotein- <-> H2O + (2E)-Hexadecenoyl-[acp] in the cytosol. (3R)-3-Hydroxypalmitoyl-[acyl-carrier-protein] hydro-lyase (EC 2.3.1.85, 4.2.1.61, 2.3.1.86), encoded by bin55.fa_assembly.RAST.CDS.341 and bin55.fa_assembly.RAST.CDS.341_mRNA.
- NADH + H+ + (2E)-Hexadecenoyl-[acp] -> NAD + hexadecanoyl-acp in the cytosol. Hexadecanoyl-[acyl-carrier protein]:malonyl-CoA C-acyltransferase(decarboxylating, oxoacyl- and enoyl-reducing) (EC 1.3.1.9, 2.3.1.86), encoded by bin55.fa_assembly.RAST.CDS.343.
- (R)-3-Hydroxydecanoyl-[acyl-carrier protein] <-> H2O + H+ + (2E)-Decenoyl-[acp] in the cytosol. (3R)-3-Hydroxybutanoyl-[acyl-carrier-protein] hydro-lyase (EC 4.2.1.60, 2.3.1.85, 4.2.1.58, 2.3.1.86, 4.2.1.61), encoded by bin55.fa_assembly.RAST.CDS.341 and bin55.fa_assembly.RAST.CDS.341_mRNA.
- NADH + 2 H+ + (2E)-Decenoyl-[acp] -> NAD + Decanoyl-ACP in the cytosol. Decanoyl-[acyl-carrier protein]:malonyl-CoA C-acyltransferase(decarboxylating, oxoacyl- and enoyl-reducing) (EC 1.3.1.9, 2.3.1.86), encoded by bin55.fa_assembly.RAST.CDS.343.

Genes: bin55.fa_assembly.RAST.CDS.341, bin55.fa_assembly.RAST.CDS.341_mRNA, bin55.fa_assembly.RAST.CDS.342_mRNA, bin55.fa_assembly.RAST.CDS.342, bin55.fa_assembly.RAST.CDS.347, bin55.fa_assembly.RAST.CDS.347_mRNA, bin55.fa_assembly.RAST.CDS.293_mRNA, bin55.fa_assembly.RAST.CDS.294_mRNA, bin55.fa_assembly.RAST.CDS.293, bin55.fa_assembly.RAST.CDS.294, bin55.fa_assembly.RAST.CDS.343, bin55.fa_assembly.RAST.CDS.344_mRNA, bin55.fa_assembly.RAST.CDS.344, bin55.fa_assembly.RAST.CDS.2063, bin55.fa_assembly.RAST.CDS.345, bin55.fa_assembly.RAST.CDS.346_mRNA, bin55.fa_assembly.RAST.CDS.346, bin55.fa_assembly.RAST.CDS.652, bin55.fa_assembly.RAST.CDS.652_mRNA, bin55.fa_assembly.RAST.CDS.296, bin55.fa_assembly.RAST.CDS.296_mRNA, bin55.fa_assembly.RAST.CDS.295_mRNA, bin55.fa_assembly.RAST.CDS.295

Subsystem: Fatty acid biosynthesis